Cardiolipin Biosynthesis CL(14:0/16:0/17:0/i-18:0) (PW201430)

Organism: Homo sapiens
Category: Metabolic

Summary
Cardiolipin (CL) is an important component of the inner mitochondrial membrane where it constitutes about 20% of the total lipid composition. It is essential for the optimal function of numerous enzymes that are involved in mitochondrial energy metabolism (Wikipedia). Cardiolipin biosynthesis occurs mainly in the mitochondria, but there also exists an alternative synthesis route for CDP-diacylglycerol that takes place in the endoplasmic reticulum. This second route may supplement this pathway. All membrane-localized enzymes are coloured dark green in the image. First, dihydroxyacetone phosphate (or glycerone phosphate) from glycolysis is used by the cytosolic enzyme glycerol-3-phosphate dehydrogenase [NAD(+)] to synthesize sn-glycerol 3-phosphate. Second, the mitochondrial outer membrane enzyme glycerol-3-phosphate acyltransferase esterifies an acyl-group to the sn-1 position of sn-glycerol 3-phosphate to form 1-acyl-sn-glycerol 3-phosphate (lysophosphatidic acid or LPA). Third, the enzyme 1-acyl-sn-glycerol-3-phosphate acyltransferase converts LPA into phosphatidic acid (PA or 1,2-diacyl-sn-glycerol 3-phosphate) by esterifying an acyl-group to the sn-2 position of the glycerol backbone. PA is then transferred to the inner mitochondrial membrane to continue cardiolipin synthesis. Fourth, magnesium-dependent phosphatidate cytidylyltransferase catalyzes the conversion of PA into CDP-diacylglycerol. Fifth, CDP-diacylglycerol--glycerol-3-phosphate 3-phosphatidyltransferase synthesizes phosphatidylglycerophosphate (PGP). Sixth, phosphatidylglycerophosphatase and protein-tyrosine phosphatase dephosphorylates PGP to form phosphatidylglycerol (PG). Last, cardiolipin synthase catalyzes the synthesis of cardiolipin by transferring a phosphatidyl group from a second CDP-diacylglycerol to PG. It requires a divalent metal cation cofactor.

References
PMID 16678169, PMID 21173190, PMID 22409430, PMID 18238778, PMID 16460752